Path2Models BMID000000141087: Reactions with no subsystem (part 1 of 4)
Organism: Streptococcus salivarius (strain CCHSS3)
583 reactions and 361 genes.

- H(+) + succinate(2-) + cystathionine ⇌ L-cysteine zwitterion + O-succinyl-L-homoserinate(1-) in the intracellular. R02508 (EC 2.5.1.48), encoded by SALIVB_0349.
- H(+) + thioredoxin + trioxidosulfanidosulfate(1-) + O-acetyl-L-serine zwitterion ⇌ thioredoxin disulfide + acetate + L-cysteine zwitterion + HSO(3)(-) in the intracellular. O3-acetyl-L-serine:thiosulfate 2-amino-2-carboxyethyltransferase (reducing, L-cysteine-forming) (EC 2.5.1.47, 2.5.1.49, 4.2.99.8), encoded by SALIVB_0363 or SALIVB_1023.
- citrate ⇌ acetate + oxaloacetate in the intracellular. citrate oxaloacetate-lyase (forming acetate from the pro-S carboxymethyl group of citrate) (EC 4.1.3.6), encoded by SALIVB_1287.
- H(+) + acetate + L-methionine zwitterion ⇌ methanethiol + O-acetyl-L-homoserine zwitterion in the intracellular. O-acetyl-L-homoserine:methanethiol 3-amino-3-carboxypropyltransferase (EC 2.5.1.49, 4.2.99.10), encoded by MetaCyc_GI6B_1015_MONOMER.
- 1-methylthio-xylulose 5-phosphate: C6H11O7PS + 2 H(+) ⇌ 1-deoxy-D-xylulose 5-phosphate(2-) + methanethiol in the intracellular. RXN-14007, no gene assigned.
- 2-iminoacetate + 1-deoxy-D-xylulose 5-phosphate(2-) + a thiocarboxy-adenylated-[ThiS-Protein] ⇌ a ThiS sulfur-carrier protein + 2 H2O + (R,Z)- 2-(2-carboxy-4-methylthiazol-5(2H)-ylidene)ethyl phosphate in the intracellular. MNXR24802_i (EC 2.8.1.10), no gene assigned.
- diphosphate(3-) + a carboxy-adenylated-[ThiS sulfur-carrier protein] ⇌ a ThiS sulfur-carrier protein + ATP in the intracellular. MNXR24017_i (EC 2.7.7.73), no gene assigned.
- 2 H(+) + acetate + L-selenocysteine zwitterion ⇌ H(+) + O-acetyl-L-serine zwitterion + hydrogen selenide in the intracellular. O3-Acetyl-L-serine acetate-lyase (adding hydrogen sulfide) (EC 2.5.1.47), encoded by MetaCyc_GI6B_369_MONOMER.
- H2O + 13-sophorosyloxydocosanoate 6',6''-diacetate ⇌ H(+) + acetate + 13-[O(2')-β-D-glucopyranosyl-β-D-glucopyranosyloxy]docosanoate O(6'')-acetate in the intracellular. MNXR61935_i (EC 3.1.1.6), encoded by MetaCyc_GI6B_1170_MONOMER.
- H2O + 13-[O(2')-β-D-glucopyranosyl-β-D-glucopyranosyloxy]docosanoate O(6'')-acetate ⇌ H(+) + acetate + 13-[O(2')-β-D-glucopyranosyl-β-D-glucopyranosyloxy]docosanoate in the intracellular. MNXR61934_i (EC 3.1.1.6), encoded by MetaCyc_GI6B_1170_MONOMER.
- a sophorosyloxyfatty acid 6',6''-diacetate: + H2O ⇌ a sophorosyloxyfatty acid O(6'')-acetate: + acetate + H(+) in the intracellular. RXN-13889, encoded by MetaCyc_GI6B_1170_MONOMER.
- a sophorosyloxyfatty acid O(6'')-acetate: + H2O ⇌ a sophorosyloxyfatty acid: + acetate + H(+) in the intracellular. RXN-13890, encoded by MetaCyc_GI6B_1170_MONOMER.
- H2O + acetyl ester ⇌ H(+) + acetate + a primary alcohol in the intracellular. Acetic-ester acetylhydrolase (EC 3.1.1.6), encoded by MetaCyc_GI6B_1170_MONOMER.
- [protein]-disulfide + H2O + a primary alcohol ⇌ alkyl hydroperoxide + 2 peptidyl-cysteine in the intracellular. MNXR61450_i (EC 1.11.1.15), encoded by MetaCyc_GI6B_106_MONOMER.
- thioredoxin + alkyl hydroperoxide ⇌ thioredoxin disulfide + H2O + a primary alcohol in the intracellular. MNXR63926_i (EC 1.11.1.15), encoded by MetaCyc_GI6B_1017_MONOMER or MetaCyc_GI6B_106_MONOMER.
- H(+) + fatty acid anion + a primary alcohol ⇌ carboxylic ester + H2O in the intracellular. Carboxylic-ester hydrolase (EC 3.1.1.1), encoded by MetaCyc_GI6B_1514_MONOMER.
- A + alkyl hydroperoxide ⇌ 2 a primary alcohol in the intracellular. MNXR57437_i (EC 1.11.2.3), encoded by MetaCyc_GI6B_1049_MONOMER.
- thioredoxin + ribonucleoside diphosphate ⇌ thioredoxin disulfide + H2O + 2'-deoxyribonucleoside diphosphate in the intracellular. 2'-Deoxyribonucleoside diphosphate:oxidized-thioredoxin 2'-oxidoreductase (EC 1.17.4.1), encoded by MetaCyc_GI6B_187_MONOMER or MetaCyc_GI6B_1272_MONOMER or MetaCyc_GI6B_1273_MONOMER or MetaCyc_GI6B_1274_MONOMER.
- thioredoxin + ribonucleoside triphosphate ⇌ thioredoxin disulfide + H2O + 2'-deoxyribonucleoside triphosphate in the intracellular. 2'-Deoxyribonucleoside triphosphate:oxydized-thioredoxin 2'-oxidoreductase (EC 1.17.4.2), encoded by MetaCyc_GI6B_187_MONOMER or MetaCyc_GI6B_813_MONOMER or MetaCyc_GI6B_2047_MONOMER.
- 2'-deoxyribonucleoside triphosphate + DNA ⇌ diphosphate(3-) + DNA in the intracellular. Deoxynucleoside triphosphate:DNA deoxynucleotidyltransferase (EC 2.7.7.31, 2.7.7.49, 2.7.7.7), encoded by MetaCyc_GI6B_2_MONOMER or MetaCyc_GI6B_1551_MONOMER or MetaCyc_GI6B_98_MONOMER or MetaCyc_GI6B_289_MONOMER or MetaCyc_GI6B_899_MONOMER or MetaCyc_GI6B_1153_MONOMER or MetaCyc_GI6B_1179_MONOMER or MetaCyc_GI6B_1295_MONOMER or MetaCyc_GI6B_1569_MONOMER or MetaCyc_GI6B_1676_MONOMER or MetaCyc_GI6B_1744_MONOMER or MetaCyc_GI6B_1853_MONOMER or MetaCyc_GI6B_2074_MONOMER.
- H2O + DNA ⇌ a 5'-phospho terminated DNA + a 3'-hydroxy terminated DNA in the intracellular. MNXR61647_i (EC 3.1.21.7), encoded by MetaCyc_GI6B_1305_MONOMER or MetaCyc_GI6B_1893_MONOMER.
- DNA ⇌ a nucleoside monophosphate in the intracellular. MNXR37948_i (EC 3.1.11.-), encoded by MetaCyc_GI6B_1551_MONOMER.
- H2O + a nucleoside monophosphate ⇌ ribonucleoside + phosphate in the intracellular. 5'-ribonucleotide phosphohydrolase (EC 3.1.3.31, 3.1.3.5), encoded by MetaCyc_GI6B_186_MONOMER or MetaCyc_GI6B_1774_MONOMER.
- H2O + single-stranded DNA ⇌ a single-stranded oligodeoxyribonucleotide + a nucleoside monophosphate in the intracellular. MNXR61637_i (EC 3.1.11.6), encoded by MetaCyc_GI6B_1196_MONOMER or MetaCyc_GI6B_1197_MONOMER.
- a nucleoside monophosphate ⇌ RNase II degradation substrate mRNA in the intracellular. MNXR36848_i (EC 3.1.13.1), encoded by MetaCyc_GI6B_1872_MONOMER.
- a tRNA precursor with a 5' extension and a long 3' trailer ⇌ a tRNA precursor with a 5' extension and a short 3' extension + a nucleoside monophosphate in the intracellular. MNXR37998_i (EC 3.1.13.1), encoded by MetaCyc_GI6B_1872_MONOMER.
- ribonucleoside diphosphate + a tRNA precursor with a 5' extension ⇌ a tRNA precursor with a 5' extension and a short 3' extension + phosphate in the intracellular. MNXR37999_i (EC 2.7.7.56), encoded by MetaCyc_GI6B_427_MONOMER.
- a polycistronic tRNA precursor ⇌ a tRNA precursor with a 5' extension and a short 3' extension + a polycistronic tRNA precursor in the intracellular. MNXR24313_i (EC 3.1.26.12), encoded by MetaCyc_GI6B_1872_MONOMER.
- a tRNA precursor with a 5' extension and a short 3' extension ⇌ a tRNA precursor with a 5' extension + a nucleoside monophosphate in the intracellular. MNXR38001_i (EC 3.1.13.5), no gene assigned.
- a tRNA precursor with a 5' extension and a long 3' trailer ⇌ a tRNA precursor with a 5' extension + a nucleoside monophosphate in the intracellular. MNXR37944_i (EC 3.1.13.1), encoded by MetaCyc_GI6B_1427_MONOMER.
- a tRNA precursor with a 5' extension ⇌ a single-stranded RNA + an uncharged tRNA in the intracellular. MNXR24308_i (EC 3.1.26.5), encoded by MetaCyc_GI6B_1872_MONOMER or MetaCyc_GI6B_1910_MONOMER.
- RNase E degradation substrate mRNA ⇌ a single-stranded RNA in the intracellular. MNXR19661_i (EC 3.1.26.12), encoded by MetaCyc_GI6B_1872_MONOMER.
- RNase E mRNA processing substrate ⇌ RNase E processing product mRNA + a single-stranded RNA in the intracellular. MNXR24321_i (EC 3.1.26.12), encoded by MetaCyc_GI6B_1872_MONOMER.
- 5S rRNA + 2 a single-stranded RNA ⇌ 9S rRNA in the intracellular. MNXR24322_i (EC 3.1.26.12), encoded by MetaCyc_GI6B_1872_MONOMER.
- RNase G degradation substrate mRNA ⇌ 2 a single-stranded RNA in the intracellular. MNXR24323_i (EC 3.1.26.12), encoded by MetaCyc_GI6B_1872_MONOMER.
- RNase III mRNA processing substrate ⇌ RNase III processing product mRNA + 2 a single-stranded RNA in the intracellular. MNXR19663_i (EC 3.1.26.3), encoded by MetaCyc_GI6B_122_MONOMER or MetaCyc_GI6B_1872_MONOMER or MetaCyc_GI6B_805_MONOMER.
- a tRNA precursor with a 5' extension and a short 3' extension ⇌ a single-stranded RNA + a tRNA precursor with a short 3' extension in the intracellular. MNXR19665_i (EC 3.1.26.5), encoded by MetaCyc_GI6B_1872_MONOMER or MetaCyc_GI6B_1910_MONOMER.
- ribonucleoside diphosphate + an uncharged tRNA ⇌ a tRNA precursor with a short 3' extension + phosphate in the intracellular. MNXR38000_i (EC 2.7.7.56), encoded by MetaCyc_GI6B_427_MONOMER.
- a tRNA precursor with a short 3' extension ⇌ an uncharged tRNA + a nucleoside monophosphate in the intracellular. MNXR38002_i (EC 3.1.13.5), no gene assigned.
- RNase R degradation substrate RNA: + H2O ⇌ a nucleoside monophosphate + a diribonucleotide: in the intracellular. RXN0-7023, encoded by MetaCyc_GI6B_1427_MONOMER.
- DNA ⇌ DNA + a nucleoside monophosphate in the intracellular. MNXR36846_i (EC 3.1.11.2), encoded by MetaCyc_GI6B_217_MONOMER or MetaCyc_GI6B_1618_MONOMER.
- H2O + a RNA-DNA hybrid ⇌ DNA + a nucleoside monophosphate in the intracellular. MNXR61655_i (EC 3.1.26.4), encoded by MetaCyc_GI6B_918_MONOMER or MetaCyc_GI6B_1166_MONOMER or MetaCyc_GI6B_1863_MONOMER.
- DNA + NAD(+) + (deoxynucleotides)(m) ⇌ AMP + beta-nicotinamide D-ribonucleotide + (deoxynucleotides)(m) in the intracellular. MNXR61938_i (EC 6.5.1.2), encoded by MetaCyc_GI6B_1438_MONOMER or MetaCyc_GI6B_1623_MONOMER.
- ATP + DNA ⇌ ADP + a double stranded DNA with 5'-terminal phosphate + phosphate in the intracellular. MNXR36856_i (EC 3.1.21.3), encoded by MetaCyc_GI6B_1314_MONOMER or MetaCyc_GI6B_1318_MONOMER.
- a polycistronic tRNA precursor ⇌ a polycistronic tRNA precursor + a tRNA precursor with a 5' extension and a long 3' trailer in the intracellular. MNXR24306_i (EC 3.1.26.12), encoded by MetaCyc_GI6B_1872_MONOMER.
- H(+) + 2 phosphate ⇌ diphosphate(3-) + H2O in the intracellular. diphosphate phosphohydrolase (EC 3.6.1.1), encoded by MetaCyc_GI6B_384_MONOMER or MetaCyc_GI6B_755_MONOMER or MetaCyc_GI6B_991_MONOMER.
- ATP + a tRNA precursor + 2 CTP(3-) ⇌ 3 diphosphate(3-) + a tRNA containing a 3' CCA end in the intracellular. MNXR24844_i (EC 2.7.7.72), encoded by MetaCyc_GI6B_427_MONOMER.
- H(+) + diphosphate(3-) + GTP ⇌ H(+) + guanosine 3'-diphosphate 5'-triphosphate + H2O in the intracellular. MNXR63945_i (EC 3.1.7.2), encoded by MetaCyc_GI6B_188_MONOMER.
- 2 H(+) + diphosphate(3-) + AMP + a [tRNAIle2]-2-lysidine34 ⇌ a [tRNAIle2]-cytidine34 + ATP + L-lysinium(1+) in the intracellular. MNXR63196_i (EC 6.3.4.19), encoded by MetaCyc_GI6B_11_MONOMER.
- Dimethylallyl diphosphate + polynucleotide ⇌ diphosphate(3-) + a tRNA containing N6-dimethylallyladenosine in the intracellular. MNXR63935_i (EC 2.5.1.75), encoded by MetaCyc_GI6B_1155_MONOMER or MetaCyc_GI6B_1208_MONOMER.
- H(+) + a 1,2-diacylglycerol-3-phosphate + CTP(3-) ⇌ diphosphate(3-) + a CDP-2,3,4-saturated-diacylglycerol in the intracellular. MNXR63932_i (EC 2.7.7.41), encoded by MetaCyc_GI6B_224_MONOMER.
- a biotinylated [BCCP monomer] + diphosphate(3-) + AMP ⇌ a [biotin-carboxyl-carrier protein monomer] + ATP + biotin in the intracellular. MNXR20176_i (EC 6.3.4.15), encoded by MetaCyc_GI6B_1152_MONOMER.
- H(+) + biotin + 2 5'-deoxyadenosine + 2 L-methionine zwitterion + an unsulfurated sulfur acceptor ⇌ dethiobiotin(1-) + 2 S-adenosyl-L-methionine + S-sulfanyl-[acceptor] in the intracellular. MNXR49040_i (EC 2.8.1.6), encoded by MetaCyc_GI6B_1342_MONOMER.
- an L-cysteine desulfurase + S-sulfanyl-[acceptor] ⇌ an [L-cysteine desulfurase]-S-sulfanyl-L-cysteine + a sulfur acceptor in the intracellular. MNXR49618_i, encoded by MetaCyc_GI6B_206_MONOMER or MetaCyc_GI6B_416_MONOMER or MetaCyc_GI6B_565_MONOMER.
- L-cysteine zwitterion + an L-cysteine desulfurase ⇌ L-alanine zwitterion + an [L-cysteine desulfurase]-S-sulfanyl-L-cysteine in the intracellular. MNXR24160_i (EC 2.8.1.7), encoded by MetaCyc_GI6B_206_MONOMER or MetaCyc_GI6B_416_MONOMER or MetaCyc_GI6B_565_MONOMER.
- H(+) + L-cysteine zwitterion + a sulfur acceptor ⇌ L-alanine zwitterion + S-sulfanyl-[acceptor] in the intracellular. MNXR62633_i (EC 2.8.1.7), encoded by MetaCyc_GI6B_206_MONOMER or MetaCyc_GI6B_416_MONOMER or MetaCyc_GI6B_565_MONOMER.
- L-cysteine zwitterion + a [ThiI sulfur-carrier protein]-L-cysteine ⇌ a [ThiI sulfur-carrier protein]-S-sulfanylcysteine + L-alanine zwitterion in the intracellular. MNXR49832_i (EC 2.8.1.7), encoded by MetaCyc_GI6B_206_MONOMER or MetaCyc_GI6B_416_MONOMER or MetaCyc_GI6B_565_MONOMER.
- a ThiI sulfur-carrier protein + AMP + a thiocarboxy-adenylated-[ThiS-Protein] ⇌ a [ThiI sulfur-carrier protein]-S-sulfanylcysteine + a carboxy-adenylated-[ThiS sulfur-carrier protein] in the intracellular. MNXR24016_i, no gene assigned.
- 3 H(+) + 5'-deoxyadenosine + formate + L-methionine zwitterion + 4-amino-2-methyl-5-phosphonatomethylpyrimidine(2-) + carbon monoxide ⇌ S-adenosyl-L-methionine + 5-amino-1-(5-phosphonato-D-ribosyl)imidazol-3-ium in the intracellular. MNXR57577_i (EC 4.1.99.17), no gene assigned.
- H(+) + S-adenosyl-L-homocysteine + N1-methylguanine9 in tRNA ⇌ guanine9 in tRNA + S-adenosyl-L-methionine in the intracellular. MNXR57541_i (EC 2.1.1.221), encoded by MetaCyc_GI6B_598_MONOMER.
- H(+) + S-adenosyl-L-homocysteine + N1-methylguanine37 in tRNA ⇌ guanine37 in tRNA + S-adenosyl-L-methionine in the intracellular. MNXR57540_i (EC 2.1.1.228), encoded by MetaCyc_GI6B_598_MONOMER.
- H(+) + a 2'-O-methylguanosine18 in tRNA + S-adenosyl-L-homocysteine ⇌ S-adenosyl-L-methionine + a guanosine18 in tRNA in the intracellular. MNXR56999_i (EC 2.1.1.34), encoded by MetaCyc_GI6B_273_MONOMER.
- H(+) + N1-methylguanine745 in 23S rRNA + S-adenosyl-L-homocysteine ⇌ guanine745 in 23S rRNA + S-adenosyl-L-methionine in the intracellular. MNXR57397_i (EC 2.1.1.187), encoded by MetaCyc_GI6B_1941_MONOMER.
- S-adenosyl-L-homocysteine + N7-methylguanine46 in tRNA ⇌ guanine46 in tRNA + S-adenosyl-L-methionine in the intracellular. MNXR24845_i (EC 2.1.1.33), encoded by MetaCyc_GI6B_1683_MONOMER.
- H(+) + N2-methylguanine1207 in 16S rRNA + S-adenosyl-L-homocysteine ⇌ guanine1207 in 16S rRNA + S-adenosyl-L-methionine in the intracellular. MNXR57387_i (EC 2.1.1.172), encoded by MetaCyc_GI6B_861_MONOMER.
- 5'-deoxy-5'-fluoroadenosine + L-methionine zwitterion ⇌ S-adenosyl-L-methionine + fluoride in the intracellular. S-adenosyl-L-methionine:fluoride adenosyltransferase (EC 2.5.1.63), no gene assigned.
- 2 H(+) + an epoxyqueuosine34 in tRNA + adenine + L-methionine zwitterion ⇌ a 7-aminomethyl-7-deazaguanosine34 in tRNA + S-adenosyl-L-methionine in the intracellular. MNXR24120_i (EC 2.4.99.17), encoded by MetaCyc_GI6B_1525_MONOMER.
- 7-ammoniomethyl-7-deazaguanine + a guanine34 in tRNA ⇌ a 7-aminomethyl-7-deazaguanosine34 in tRNA + guanine in the intracellular. MNXR63854_i (EC 2.4.2.29), encoded by MetaCyc_GI6B_1904_MONOMER or MetaCyc_GI6B_1980_MONOMER.
- H(+) + queuine + a guanine34 in tRNA ⇌ guanine + queuosine at position 34 of a tRNA in the intracellular. MNXR62085_i (EC 2.4.2.29), encoded by MetaCyc_GI6B_1904_MONOMER or MetaCyc_GI6B_1980_MONOMER.
- an epoxyqueuosine34 in tRNA ⇌ queuosine at position 34 of a tRNA in the intracellular. MNXR49556_i, encoded by MetaCyc_GI6B_1122_MONOMER.
- H2O + guanosine ⇌ aldehydo-D-ribose + guanine in the intracellular. MNXR24172_i (EC 3.2.2.1), no gene assigned.
- beta-D-ribose ⇌ aldehydo-D-ribose in the intracellular. MNXR24255_i, no gene assigned.
- H2O + cytidine ⇌ aldehydo-D-ribose + cytosine in the intracellular. MNXR5507_i (EC 3.2.2.-), no gene assigned.
- H2O + adenosine ⇌ adenine + aldehydo-D-ribose in the intracellular. MNXR20082_i (EC 3.2.2.7), no gene assigned.
- H2O + uridine ⇌ uracil + aldehydo-D-ribose in the intracellular. MNXR6175_i (EC 3.2.2.3), no gene assigned.
- uracil + an AP(apurinic or apyrimidinic) site created by glycosylic bond cleavage ⇌ a DNA with uracil in the intracellular. MNXR24137_i (EC 3.2.2.27), encoded by MetaCyc_GI6B_1072_MONOMER or MetaCyc_GI6B_1102_MONOMER.
- 5'-chloro-5'-deoxyadenosine + phosphate ⇌ 5-chloro-5-deoxyribose 1-phosphate + adenine in the intracellular. MNXR21667_i (EC 2.4.2.1), encoded by MetaCyc_GI6B_1127_MONOMER or MetaCyc_GI6B_936_MONOMER or MetaCyc_GI6B_939_MONOMER.
- 5'-deoxy-5'-fluoroadenosine + phosphate ⇌ 5-fluoro-5-deoxy-D-ribose-1-phosphate + adenine in the intracellular. MNXR21687_i (EC 2.4.2.1), encoded by MetaCyc_GI6B_1127_MONOMER or MetaCyc_GI6B_936_MONOMER or MetaCyc_GI6B_939_MONOMER.
- 5-fluoro-5-deoxy-D-ribose-1-phosphate ⇌ 5-fluoro-5-deoxy-d-ribulose-1-phosphate in the intracellular. MNXR21688_i (EC 5.3.1.-), no gene assigned.
- fluoroacetaldehyde + glycerone phosphate ⇌ 5-fluoro-5-deoxy-d-ribulose-1-phosphate in the intracellular. MNXR21689_i, no gene assigned.
- H(+) + S-adenosyl-L-homocysteine + tRNA containing 5-methylaminomethyl-2-thiouridylate ⇌ S-adenosyl-L-methionine + a tRNA containing 5-aminomethyl-2-thiouridine in the intracellular. S-adenosyl-L-methionine:tRNA 5-methylaminomethyl-2-thiouridine methyltransferase (EC 2.1.1.61), encoded by MetaCyc_GI6B_2093_MONOMER.
- H(+) + DNA-6-Methyl-Amino-Purines + S-adenosyl-L-homocysteine ⇌ DNA-Adenines + S-adenosyl-L-methionine in the intracellular. R02961 (EC 2.1.1.72), encoded by MetaCyc_GI6B_1960_MONOMER or MetaCyc_GI6B_2065_MONOMER.
- S-adenosyl-L-methionine + a reduced flavodoxin + a [formate C acetyltransferase]-glycine ⇌ a [formate C acetyltransferase]-glycin -2-yl radical + a flavodoxin semiquinone + 5'-deoxyadenosine + L-methionine zwitterion in the intracellular. MNXR49917_i (EC 1.97.1.4), encoded by MetaCyc_GI6B_879_MONOMER or MetaCyc_GI6B_1725_MONOMER or MetaCyc_GI6B_2050_MONOMER.
- 2 H(+) + 2-iminoacetate + 5'-deoxyadenosine + L-methionine zwitterion + 4-methylphenol + an oxidized electron acceptor ⇌ S-adenosyl-L-methionine + AH2 + L-tyrosine zwitterion in the intracellular. MNXR57578_i (EC 4.1.99.19), no gene assigned.
- H(+) + 2-acetyllactate + an oxidized electron acceptor ⇌ CO(2) + butane-2,3-dione + AH2 in the intracellular. MNXR63289_i, no gene assigned.
- H(+) + NADH(2-) + an oxidized electron acceptor ⇌ AH2 + NAD(+) in the intracellular. NADH:acceptor oxidoreductase (EC 1.6.99.3, 1.6.99.5), encoded by MetaCyc_GI6B_105_MONOMER or MetaCyc_GI6B_820_MONOMER.
- H2O + 3-demethylubiquinol-8 + an oxidized electron acceptor ⇌ 5-methoxy-2-methyl-3-octaprenylhydroquinone + AH2 + dioxygen in the intracellular. MNXR62055_i (EC 1.14.-.-), no gene assigned.
- H(+) + 5-methoxy-2-methyl-3-octaprenylhydroquinone + S-adenosyl-L-homocysteine ⇌ S-adenosyl-L-methionine + 6-methoxy-2-octaprenylhydroquinone in the intracellular. MNXR36762_i (EC 2.1.1.201), no gene assigned.
- H2O + NADP(+) + 6-methoxy-2-octaprenylhydroquinone ⇌ H(+) + 2-methoxy-6-(all-trans-octaprenyl)phenol + dioxygen + NADPH in the intracellular. MNXR36761_i (EC 1.14.13.-), no gene assigned.
- 2 Fe(2+) + 2 dioxygen ⇌ 2 Fe(3+) + 2 superoxide in the intracellular. MNXR22215_i, no gene assigned.
- H(+) + Fe(2+) + hydrogen peroxide ⇌ Fe(3+) + H2O + hydroxyl in the intracellular. MNXR62621_i, no gene assigned.
- H(+) + 8-oxo-GTP ⇌ GTP + hydroxyl in the intracellular. MNXR62371_i, no gene assigned.
- H(+) + 8-oxo-dGTP ⇌ dGTP(3-) + hydroxyl in the intracellular. MNXR62372_i, no gene assigned.
- H2O + dGTP(3-) + an oxidized flavodoxin ⇌ a reduced flavodoxin + GTP in the intracellular. MNXR24366_i, no gene assigned.
- H2O + dATP + an oxidized flavodoxin ⇌ ATP + a reduced flavodoxin in the intracellular. MNXR24365_i, no gene assigned.
- H2O + dCTP(3-) + an oxidized flavodoxin ⇌ a reduced flavodoxin + CTP(3-) in the intracellular. MNXR24363_i, no gene assigned.
- H2O + an oxidized flavodoxin + dUTP(3-) ⇌ UTP (3-) + a reduced flavodoxin in the intracellular. MNXR24364_i, no gene assigned.
- H(+) + 2 H(+) + UMP(2-) + 2 phosphate ⇌ UTP (3-) + 2 H2O in the intracellular. MNXR14429_i (EC 3.1.3.2, 3.6.1.29, 3.6.1.5), no gene assigned.
- 2 H2O + CTP(3-) ⇌ H(+) + 2 H(+) + CMP + 2 phosphate in the intracellular. MNXR9881_i (EC 3.6.1.5), no gene assigned.
- 2 H(+) + 2 superoxide ⇌ hydrogen peroxide + dioxygen in the intracellular. superoxide:superoxide oxidoreductase (EC 1.15.1.1), encoded by MetaCyc_GI6B_1294_MONOMER.
- 2 H2O + a palmitoleoyl-[acp] + an oxidized electron acceptor ⇌ AH2 + dioxygen + a palmitoyl-[acp] in the intracellular. MNXR63514_i (EC 1.14.99.-), no gene assigned.
- H2O + a palmitoyl-[acp] ⇌ H(+) + palmitate + holo-[acyl-carrier protein] in the intracellular. MNXR37887_i (EC 3.1.2.14), encoded by MetaCyc_GI6B_1237_MONOMER.
- H2O + a palmitoleoyl-[acp] ⇌ H(+) + holo-[acyl-carrier protein] + palmitoleate in the intracellular. MNXR37888_i (EC 3.1.2.14), encoded by MetaCyc_GI6B_1237_MONOMER.
- H2O + a docosapentaenoyl [acp] ⇌ all-cis-7,10,13,16,19-docosapentaenoate + holo-[acyl-carrier protein] in the intracellular. MNXR62745_i (EC 3.1.2.14), encoded by MetaCyc_GI6B_1237_MONOMER.
- H2O + an oleoyl-[acp] ⇌ oleate + holo-[acyl-carrier protein] in the intracellular. MNXR36854_i (EC 3.1.2.14), encoded by MetaCyc_GI6B_1237_MONOMER.
- H2O + a myristoyl-[acp] ⇌ myristate + holo-[acyl-carrier protein] in the intracellular. MNXR37325_i (EC 3.1.2.14), encoded by MetaCyc_GI6B_1237_MONOMER.
- H(+) + cis-vaccenate + holo-[acyl-carrier protein] ⇌ a cis-vaccenoyl-[acp] + H2O in the intracellular. MNXR37890_i (EC 3.1.2.14), encoded by MetaCyc_GI6B_1237_MONOMER.
- H(+) + a cis-vaccen-2-enoyl-[acp] + NADPH ⇌ a cis-vaccenoyl-[acp] + NADP(+) in the intracellular. MNXR23894_i, no gene assigned.
- an oxidized nitroaromatic compound + NADPH ⇌ a reduced nitroaromatic compound + NADP(+) in the intracellular. MNXR20718_i (EC 1.-.-.-), encoded by MetaCyc_GI6B_729_MONOMER.
- H(+) + oxalatosuccinate(3-) + NADPH ⇌ D-threo-isocitrate(3-) + NADP(+) in the intracellular. MNXR5632_i (EC 1.1.1.-, 1.1.1.42), encoded by MetaCyc_GI6B_1269_MONOMER.
- H2O + cis-aconitate(3-) ⇌ D-threo-isocitrate(3-) in the intracellular. MNXR444_i (EC 4.2.1.3), encoded by MetaCyc_GI6B_1271_MONOMER.
- citrate ⇌ D-threo-isocitrate(3-) in the intracellular. RXN-14047, encoded by MetaCyc_GI6B_1271_MONOMER.
- D-threo-isocitrate(3-) + NADP(+) ⇌ CO(2) + 2-oxoglutarate + NADPH in the intracellular. MNXR3069_i (EC 1.1.1.42), encoded by MetaCyc_GI6B_1269_MONOMER.
- CoA + 2-oxoglutarate + NAD(+) ⇌ NADH(2-) + CO(2) + succinyl-CoA(5-) in the intracellular. 2-Oxoglutarate dehydrogenase complex (EC 1.2.1.52, 1.2.4.2, 1.8.1.4, 2.3.1.61), encoded by SALIVB_1061.
- CoA + pyruvate + NAD(+) ⇌ NADH(2-) + CO(2) + acetyl-CoA(4-) in the intracellular. pyruvate:NAD+ 2-oxidoreductase (CoA-acetylating) (EC 1.2.1.-, 1.2.1.51, 1.2.4.1, 1.8.1.4, 2.3.1.12), encoded by SALIVB_1061 or SALIVB_1062 or SALIVB_1063 or SALIVB_1064 or SALIVB_1775 or MetaCyc_GI6B_1513_MONOMER.
- acetyl-CoA(4-) + Carboxybiotin-carboxyl-carrier protein ⇌ malonyl-CoA(5-) + Holo-[carboxylase] in the intracellular. Acetyl-CoA:carbon-dioxide ligase (ADP-forming) (EC 6.4.1.2), encoded by SALIVB_0392 or SALIVB_0395 or SALIVB_0396 or SALIVB_0397.
- ATP + bicarbonate + Holo-[carboxylase] ⇌ Carboxybiotin-carboxyl-carrier protein + ADP + phosphate in the intracellular. biotin-carboxyl-carrier-protein:carbon-dioxide ligase (ADP-forming) (EC 6.3.4.14), encoded by SALIVB_0395 or SALIVB_0392 or SALIVB_0396 or SALIVB_0397.
- H(+) + CoA + N-acetyl-N6,N6,O-tridemethylpuromycin ⇌ N6,N6,O-tridemethylpuromycin + acetyl-CoA(4-) in the intracellular. MNXR23817_i, encoded by MetaCyc_GI6B_439_MONOMER.
- H(+) + CoA + N-acetylphosphinatothricinate(2-) ⇌ acetyl-CoA(4-) + phosphinothricin(1-) in the intracellular. acetyl-CoA:phosphinothricin N-acetyltransferase (EC 2.3.1.183), encoded by MetaCyc_GI6B_836_MONOMER or MetaCyc_GI6B_800_MONOMER.
- H(+) + CoA + H2O + N-acetylglutaminylglutamine ⇌ acetyl-CoA(4-) + 2 L-glutamine zwitterion in the intracellular. MNXR63000_i, no gene assigned.
- CoA + 1-O-acetylmaltose ⇌ acetyl-CoA(4-) + beta-maltose in the intracellular. MNXR37180_i (EC 2.3.1.79), encoded by MetaCyc_GI6B_647_MONOMER.
- H2O + alpha-maltotriose ⇌ beta-maltose + alpha-D-glucose in the intracellular. MNXR39720_i (EC 3.2.1.20), no gene assigned.
- starch + H2O ⇌ glucose + beta-maltose in the intracellular. MNXR61672_i (EC 3.2.1.1), encoded by MetaCyc_GI6B_1051_MONOMER or MetaCyc_GI6B_1603_MONOMER.
- H2O + a dextran ⇌ glucose in the intracellular. MNXR61721_i (EC 3.2.1.70), encoded by MetaCyc_GI6B_715_MONOMER.
- beta-D-glucose + alpha-maltotetraose ⇌ alpha-maltotriose + beta-maltose in the intracellular. MNXR39730_i (EC 2.4.1.25), encoded by MetaCyc_GI6B_1038_MONOMER.
- linear maltodextrin + alpha-D-glucose ⇌ linear maltodextrin + beta-maltose in the intracellular. MNXR62566_i (EC 2.4.1.25), encoded by MetaCyc_GI6B_1038_MONOMER.
- linear maltodextrin + phosphate ⇌ linear maltodextrin + alpha-D-glucose 1-phosphate(2-) in the intracellular. 1,4-alpha-D-Glucan:orthophosphate alpha-D-glucosyltransferase (EC 2.4.1.1), encoded by MetaCyc_GI6B_1350_MONOMER or MetaCyc_GI6B_606_MONOMER or MetaCyc_GI6B_1037_MONOMER.
- H2O + alpha-D-glucose 1-phosphate(2-) ⇌ D-glucopyranose + phosphate in the intracellular. D-Glucose-1-phosphate phosphohydrolase (EC 3.1.3.10), no gene assigned.
- alpha-maltotriose + glucan ⇌ D-glucopyranose + glucan in the intracellular. MNXR62592_i (EC 2.4.1.25), encoded by MetaCyc_GI6B_1038_MONOMER.
- beta-D-glucose 1-phosphate(2-) ⇌ alpha-D-glucose 1-phosphate(2-) in the intracellular. MNXR37313_i, no gene assigned.
- limit dextrin + alpha-D-glucose 1-phosphate(2-) ⇌ glycogen + phosphate in the intracellular. MNXR61973_i (EC 2.4.1.1), encoded by MetaCyc_GI6B_1350_MONOMER or MetaCyc_GI6B_606_MONOMER or MetaCyc_GI6B_1037_MONOMER.
- alpha-D-glucose ⇌ glycogen in the intracellular. MNXR61970_i (EC 2.4.1.18), encoded by MetaCyc_GI6B_602_MONOMER.
- glycogen ⇌ a glucosylated glycogenin in the intracellular. MNXR22897_i (EC 2.4.1.18), no gene assigned.
- alpha-maltotetraose + alpha-D-glucose 1-phosphate(2-) ⇌ glycogen + phosphate in the intracellular. MNXR37145_i (EC 2.4.1.1), encoded by MetaCyc_GI6B_1350_MONOMER or MetaCyc_GI6B_606_MONOMER or MetaCyc_GI6B_1037_MONOMER.
- a long-linear glucan + phosphate ⇌ a long-linear glucan + alpha-D-glucose 1-phosphate(2-) in the intracellular. MNXR37629_i (EC 2.4.1.1), encoded by MetaCyc_GI6B_1350_MONOMER or MetaCyc_GI6B_606_MONOMER or MetaCyc_GI6B_1037_MONOMER.
- H2O + a long-linear glucan ⇌ a short glucan in the intracellular. MNXR22480_i (EC 3.2.1.1), encoded by MetaCyc_GI6B_1051_MONOMER or MetaCyc_GI6B_1603_MONOMER.
- a long-linear glucan + alpha-D-glucose ⇌ a short glucan in the intracellular. MNXR22483_i (EC 2.4.1.25), encoded by MetaCyc_GI6B_1038_MONOMER.
- a large-branched glucan + H2O ⇌ a long-linear glucan in the intracellular. MNXR22479_i (EC 3.2.1.41), encoded by MetaCyc_GI6B_601_MONOMER.
- a linear malto-oligosaccharide + phosphate ⇌ a linear malto-oligosaccharide + alpha-D-glucose 1-phosphate(2-) in the intracellular. MNXR37560_i (EC 2.4.1.1), encoded by MetaCyc_GI6B_1350_MONOMER or MetaCyc_GI6B_606_MONOMER or MetaCyc_GI6B_1037_MONOMER.
- alpha-D-glucose 1-phosphate(2-) ⇌ a debranched limit dextrin + phosphate in the intracellular. MNXR37839_i (EC 2.4.1.1), encoded by MetaCyc_GI6B_1350_MONOMER or MetaCyc_GI6B_606_MONOMER or MetaCyc_GI6B_1037_MONOMER.
- H2O + limit dextrin ⇌ alpha-maltotetraose + a debranched limit dextrin in the intracellular. MNXR63884_i (EC 3.2.1.33), encoded by MetaCyc_GI6B_601_MONOMER.
- beta-D-glucose + a debranched limit dextrin ⇌ a limit dextrin with short branches + H2O in the intracellular. MNXR19762_i (EC 3.2.1.33), no gene assigned.
- limit dextrin ⇌ a limit dextrin with short branches in the intracellular. MNXR63669_i (EC 2.4.1.25), encoded by MetaCyc_GI6B_1038_MONOMER.
- alpha-maltotriose + alpha-D-glucose 1-phosphate(2-) ⇌ alpha-maltotetraose + phosphate in the intracellular. MNXR39737_i (EC 2.4.1.1), encoded by MetaCyc_GI6B_1350_MONOMER or MetaCyc_GI6B_606_MONOMER or MetaCyc_GI6B_1037_MONOMER.
- phosphate + alpha-D-glucose ⇌ alpha-D-glucose 1-phosphate(2-) + alpha-D-glucose in the intracellular. MNXR63885_i (EC 2.4.1.1), encoded by MetaCyc_GI6B_1350_MONOMER or MetaCyc_GI6B_606_MONOMER or MetaCyc_GI6B_1037_MONOMER.
- H2O + alpha-D-glucose ⇌ alpha-maltopentaose + alpha-D-glucose in the intracellular. MNXR61869_i (EC 3.2.1.1), encoded by MetaCyc_GI6B_1051_MONOMER or MetaCyc_GI6B_1603_MONOMER.
- H2O + alpha-D-glucose ⇌ alpha-maltohexaose + alpha-D-glucose in the intracellular. MNXR61734_i (EC 3.2.1.1, 3.2.1.98), encoded by MetaCyc_GI6B_1051_MONOMER or MetaCyc_GI6B_1603_MONOMER.
- alpha-D-glucose ⇌ starch in the intracellular. MNXR63373_i (EC 2.4.1.18), encoded by MetaCyc_GI6B_602_MONOMER.
- starch + H2O ⇌ a large-branched glucan in the intracellular. MNXR22478_i (EC 3.2.1.1), encoded by MetaCyc_GI6B_1051_MONOMER or MetaCyc_GI6B_1603_MONOMER.